Pathway: beta-Lactam resistance - Streptomyces hygroscopicus subsp. jinggangensis 5008
KEGG pathway shy01501
Organism: Streptomyces hygroscopicus subsp. jinggangensis 5008 (Prokaryotes > Bacteria > Actinomycetota > Streptomyces)
Derived from the reference map by orthology, which does not show that the pathway is active here.
Class: Human Diseases > Drug resistance: antimicrobial

Interactions and regulation (reference wiring, genes placed by orthology)
* Key: -> activation, -| inhibition, => induced expression, =| repressed expression, --- binding, -+- dissociation, ..> indirect effect, -/- lost interaction, ... state change.
* SHJG_8266 [penP]/SHJG_8264 [penP] -| beta-Lactam antibiotics
* beta-Lactam antibiotics -| SHJG_6136 [mrcA]; SHJG_4100 [mrdA]; SHJG_3570 [ftsI]
* beta-Lactam antibiotics -> SHJG_6219 [oppA] group (SHJG_6219 [oppA], SHJG_0522 [oppA], SHJG_0523 [oppB], SHJG_6220 [oppB], SHJG_0524 [oppC], SHJG_6221 [oppC], SHJG_6222 [oppD], SHJG_0525 [oppD], SHJG_6223 [oppF], SHJG_0526 [oppF]) (indirect effect)
* beta-Lactam antibiotics -> SHJG_5720 [blaR1]
* SHJG_6219 [oppA] group -> SHJG_0636 [nagZ]/SHJG_4260 [nagZ]/SHJG_7053 [nagZ] (indirect effect)

Genes
* SHJG_0636: glycoside hydrolase [K01207; EC 3.2.1.52]
* SHJG_4260: beta-N-acetylhexosaminidase [K01207; EC 3.2.1.52]
* SHJG_7053: sugar hydrolase [K01207; EC 3.2.1.52]
* SHJG_6219: oligopeptide ABC transporter substrate-binding protein [K15580]
* SHJG_0522: oligopeptide ABC transporter substrate-binding protein [K15580]
* SHJG_0523: oligopeptide ABC transporter substrate-binding protein [K15581]
* SHJG_6220: oligopeptide ABC transporter substrate-binding protein [K15581]
* SHJG_0524: peptide transport system integral membrane protein [K15582]
* SHJG_6221: oligopeptide ABC transporter integral membrane protein [K15582]
* SHJG_6222: peptide ABC transporter ATP-binding protein [K15583]
* SHJG_0525: peptide ABC transporter ATP-binding protein [K15583]
* SHJG_6223: peptide ABC transporter ATP-binding protein [K10823]
* SHJG_0526: peptide ABC transporter ATP-binding protein [K10823]
* SHJG_5720: integral membrane protein [K02172]
* SHJG_8266: beta-lactamase precursor [K17836; EC 3.5.2.6]
* SHJG_8264: beta-lactamase [K17836; EC 3.5.2.6]
* SHJG_6136: penicillin-binding protein [K05366; EC 2.4.99.28, 3.4.16.4]
* SHJG_4100: penicillin-binding protein [K05515; EC 3.4.16.4]
* SHJG_3570: cell division protein FtsI/penicillin-binding protein [K03587; EC 3.4.16.4]
